AGORA2 Escherichia coli DEC9C: Drug metabolism
Organism: Escherichia coli DEC9C
183 reactions and 3 genes.

- 1-hydroxy S-ibuprofen-glucuronide + Water → 1-hydroxy S-ibuprofen + D-glucuronate + proton in the cytosol. 1-hydroxy S-ibuprofen beta-glucuronidase, encoded by 868177.3.1900_56.peg.
- 1-OH-midazolam-glucuronide + Water → 1-OH-midazolam + D-glucuronate in the cytosol. 1-OH-midazolam-glucuronide beta-glucuronidase, encoded by 868177.3.1900_56.peg.
- 2-hydroxy-atorvastatin-acyl-glucuronide + Water → 2-hydroxy-atorvastatin-acid / ortho-hydroxy-atorvastatin acid + D-glucuronate + proton in the cytosol. 2-hydroxy-atorvastatin-acyl-glucuronide beta-glucuronidase, encoded by 868177.3.1900_56.peg.
- 2-hydroxy-atorvastatin-lactone-glucuronide + Water → 2-hydroxy-atorvastatin-lactone / ortho-hydroxy-atorvastatin lactone + D-glucuronate in the cytosol. 2-hydroxy-atorvastatin-lactone-glucuronide beta-glucuronidase, encoded by 868177.3.1900_56.peg.
- 2-hydroxy S-ibuprofen-glucuronide + Water → 2-hydroxy-S-ibuprofen + D-glucuronate + proton in the cytosol. 2-hydroxy-S-ibuprofen beta-glucuronidase, encoded by 868177.3.1900_56.peg.
- 2-Hydroxy Carbamazepine Glucuronide + Water → 2-Hydroxycarbamazepine + D-glucuronate in the cytosol. 2-Hydroxy Carbamazepine Glucuronide beta-glucuronidase, encoded by 868177.3.1900_56.peg.
- 2-Hydroxymetronidazole Glucuronide + Water → 2-Hydroxymetronidazole + D-glucuronate in the cytosol. 2-Hydroxymetronidazole Glucuronide beta-glucuronidase, encoded by 868177.3.1900_56.peg.
- 3-hydroxy S-ibuprofen-glucuronide + Water → 3-hydroxy S-ibuprofen + D-glucuronate + proton in the cytosol. 3-hydroxy S-ibuprofen beta-glucuronidase, encoded by 868177.3.1900_56.peg.
- 3-Hydroxy Carbamazepine Glucuronide + Water → 3-Hydroxycarbamazepine + D-glucuronate in the cytosol. 3-Hydroxy Carbamazepine Glucuronide beta-glucuronidase, encoded by 868177.3.1900_56.peg.
- 3-Hydroxydesloratadine Glucuronide + Water → 3-Hydroxydesloratadine + D-glucuronate in the cytosol. 3-Hydroxydesloratadine Glucuronide beta-glucuronidase, encoded by 868177.3.1900_56.peg.
- 3-Hydroxy N-Desethylamiodarone Glucuronide (3-Hydroxy_MDEA_Glc) (M15) + Water → 3-Hydroxy N-Desethylamiodarone (3-Hydroxy_MDEA) (M8) + D-glucuronate in the cytosol. 3-Hydroxy N-Desethylamiodarone Glucuronide (3-Hydroxy_MDEA_Glc) (M15) beta-glucuronidase, encoded by 868177.3.1900_56.peg.
- 3-Hydroxymorphinan O-Glucuronide + Water → 3-Hydroxymorphinan + D-glucuronate in the cytosol. 3-Hydroxymorphinan O-Glucuronide beta-glucuronidase, encoded by 868177.3.1900_56.peg.
- 4-Dehydroxytempol 1-O-Glucuronide + Water → 4-Dehydroxytempol + D-glucuronate + proton in the cytosol. 4-Dehydroxytempol 1-O-Glucuronide beta-glucuronidase, encoded by 868177.3.1900_56.peg.
- 4-OH-midazolam-glucuronide + Water → 4-OH-midazolam + D-glucuronate in the cytosol. 4-OH-midazolam-glucuronide beta-glucuronidase, encoded by 868177.3.1900_56.peg.
- 4-Hydroxydiclofenac Glucuronide + Water → 4-Hydroxydiclofenac + D-glucuronate + proton in the cytosol. 4-Hydroxydiclofenac Glucuronide beta-glucuronidase, encoded by 868177.3.1900_56.peg.
- 4-Hydroxybenzyl Ketoprofen Glucuronide + Water → 4-Hydroxybenzyl Ketoprofen + D-glucuronate + proton in the cytosol. 4-Hydroxybenzyl Ketoprofen Glucuronide beta-glucuronidase, encoded by 868177.3.1900_56.peg.
- 4-Hydroxy Levamisole Glucuronide + Water → 4-Hydroxy Levamisole (M1) + D-glucuronate in the cytosol. 4-Hydroxy Levamisole Glucuronide beta-glucuronidase, encoded by 868177.3.1900_56.peg.
- 4-Hydroxymethamphetamine Glucuronide + Water → 4-Hydroxymethamphetamine + D-glucuronate + proton in the cytosol. 4-Hydroxymethamphetamine Glucuronide beta-glucuronidase, encoded by 868177.3.1900_56.peg.
- 4-Hydroxypropranolol Glucuronide + Water → 4-Hydroxypropanolol + D-glucuronate in the cytosol. 4-Hydroxypropranolol Glucuronide beta-glucuronidase, encoded by 868177.3.1900_56.peg.
- 4-Hydroxy Triazolam Glucuronide + Water → 4-Hydroxytriazolam + D-glucuronate in the cytosol. 4-Hydroxy Triazolam Glucuronide beta-glucuronidase, encoded by 868177.3.1900_56.peg.
- 4-Hydroxyvoriconazole Glucuronide + Water → 4-Hydroxyvoriconazole + D-glucuronate + proton in the cytosol. 4-Hydroxyvoriconazole Glucuronide beta-glucuronidase, encoded by 868177.3.1900_56.peg.
- 5,6-Dihydro-5-fluorouracil + Nicotinamide adenine dinucleotide phosphate ⇌ 5-Fluorouracil + proton + Nicotinamide adenine dinucleotide phosphate - reduced in the cytosol. Dihydrouracil Dehydrogenase (NADP) (5,6-dihydro-fluorouracil), encoded by 868177.3.2530_36.peg.
- 5-hydroxy-fluvastatin-glucuronide + Water → 5-hydroxy-fluvastatin + D-glucuronate in the cytosol. 5-hydroxy-fluvastatin-glucuronide beta-glucuronidase, encoded by 868177.3.1900_56.peg.
- 5-Hydroxy-Sulfapyridine-O-Glucuronide + Water → 5-Hydroxy-Sulfapyridine + D-glucuronate + proton in the cytosol. 5-Hydroxy-Sulfapyridine-O-Glucuronide beta-glucuronidase, encoded by 868177.3.1900_56.peg.
- 6-beta-OH-gliclazide-glucuronide + Water → 6-beta-OH-gliclazide + D-glucuronate in the cytosol. 6-beta-OH-gliclazide-glucuronide beta-glucuronidase, encoded by 868177.3.1900_56.peg.
- 6-hydroxy-fluvastatin-glucuronide + Water → 6-hydroxy-fluvastatin + D-glucuronate in the cytosol. 6-hydroxy-fluvastatin-glucuronide beta-glucuronidase, encoded by 868177.3.1900_56.peg.
- 7-beta-OH-gliclazide-glucuronide + Water → 7-beta-OH-gliclazide + D-glucuronate in the cytosol. 7-beta-OH-gliclazide beta-glucuronidase, encoded by 868177.3.1900_56.peg.
- 7-hydroxy-Efavirenz Glucuronide + Water → 7-hydroxy-Efavirenz + D-glucuronate + proton in the cytosol. 7-hydroxy-Efavirenz Glucuronide beta-glucuronidase, encoded by 868177.3.1900_56.peg.
- 8,14-Dihydroxyefavirenz Glucuronide + Water → 8,14-Dihydroxyefavirenz + D-glucuronate + proton in the cytosol. 8 14-Dihydroxyefavirenz Glucuronide beta-glucuronidase, encoded by 868177.3.1900_56.peg.
- 8-hydroxy-Efavirenz Glucuronide + Water → 8-hydroxy-Efavirenz + D-glucuronate + proton in the cytosol. 8-hydroxy-Efavirenz Glucuronide beta-glucuronidase, encoded by 868177.3.1900_56.peg.
- Acetaminophen glucuronide + Water → acetaminophen/ paracetamol + D-glucuronate in the cytosol. Acetaminophen glucuronide beta-glucuronidase, encoded by 868177.3.1900_56.peg.
- Acetaminophen Glucuronide + Water → acetaminophen/ paracetamol + D-glucuronate in the cytosol. Acetaminophen Glucuronide beta-glucuronidase, encoded by 868177.3.1900_56.peg.
- Acetyl 4-Aminobenzoylglycine Glucuronide + Water → Acetyl 4-Aminobenzoylglycine + D-glucuronate in the cytosol. Acetyl 4-Aminobenzoylglycine Glucuronide beta-glucuronidase, encoded by 868177.3.1900_56.peg.
- O2 [periplasm] + R788 (Fostamatinib) [periplasm] → Carbon dioxide [periplasm] + proton [cytosol] + hydrogenphosphate [cytosol] + R406 [periplasm]. Glycerone Phosphate Phosphohydrolase (Fostamatinib), periplasmatic, no gene assigned.
- 4-Hydroxyalprazolam Glucuronide + Water → 4-Hydroxyalprazolam + D-glucuronate in the cytosol. 4-Hydroxyalprazolam Glucuronide beta-glucuronidase, encoded by 868177.3.1900_56.peg.
- Alpha-Hydroxyalprazolam Glucuronide + Water → Alpha-Hydroxyalprazolam + D-glucuronate in the cytosol. Alpha-Hydroxyalprazolam Glucuronide beta-glucuronidase, encoded by 868177.3.1900_56.peg.
- Desmethylalfentanil Glucuronide (AM14 Glucuronide) + Water → Desmethylalfentanil (AM14) + D-glucuronate + proton in the cytosol. Desmethylalfentanil Glucuronide (AM14 Glucuronide) beta-glucuronidase, encoded by 868177.3.1900_56.peg.
- AM1c-glucuronide (cyclosporine) + Water → AM1c (cyclosporine) + D-glucuronate in the cytosol. AM1c-glucuronide (cyclosporine) beta-glucuronidase, encoded by 868177.3.1900_56.peg.
- N-(4-Hydroxyphenyl)Propanamide Glucuronide (AM5 Glucuronide) + Water → N-(4-Hydroxyphenyl)Propanamide (AM5) + D-glucuronate + proton in the cytosol. N-(4-Hydroxyphenyl)Propanamide Glucuronide (AM5 Glucuronide) beta-glucuronidase, encoded by 868177.3.1900_56.peg.
- Desmethylnoralfentanil Glucuronide (AM6 Glucuronide) + Water → Desmethylnoralfentanil (AM6) + D-glucuronate + proton in the cytosol. Desmethylnoralfentanil Glucuronide (AM6 Glucuronide) beta-glucuronidase, encoded by 868177.3.1900_56.peg.
- Carboxylamiodarone Glucuronide (M19) + Water → Carboxylamiodarone (M12) + D-glucuronate + proton in the cytosol. Carboxylamiodarone Glucuronide (M19) beta-glucuronidase, encoded by 868177.3.1900_56.peg.
- Amiodarone Glucuronide (M16) + Water → Amiodarone + D-glucuronate + proton in the cytosol. Amiodarone Glucuronide (M16) beta-glucuronidase, encoded by 868177.3.1900_56.peg.
- Amantadine M6 Glucuronide + Water → Oxidation Product Of M3 M6 + D-glucuronate in the cytosol. Amantadine M6 Glucuronide beta-glucuronidase, encoded by 868177.3.1900_56.peg.
- 4-Aminobenzoylglycine Glucuronide + Water → 4-Aminobenzoylglycine + D-glucuronate in the cytosol. 4-Aminobenzoylglycine Glucuronide beta-glucuronidase, encoded by 868177.3.1900_56.peg.
- atorvastatin-acyl-glucuronide / G2 → atorvastatin-lactone + D-glucuronate in the cytosol. atorvastatin-acyl-glucuronide / G2 beta-glucuronidase, encoded by 868177.3.1900_56.peg.
- atorvastatin-ether-glucuronide -G1 + 2 Water → atorvastatin-acid + 2 D-glucuronate in the cytosol. atorvastatin-ether-glucuronide -G1 beta-glucuronidase, encoded by 868177.3.1900_56.peg.
- atorvastatin-lactone-ether-glucuronide / G3 + Water → atorvastatin-lactone + D-glucuronate in the cytosol. atorvastatin-lactone-ether-glucuronide / G3 beta-glucuronidase, encoded by 868177.3.1900_56.peg.
- Bis-(P-Hydroxy-Phenyl)-Pyridyl-2-Methane Glucuronide + Water → (Bis-(P-Hydroxyphenyl)-Pyridyl-2-Methane + D-glucuronate + proton in the cytosol. Bis-(P-Hydroxy-Phenyl)-Pyridyl-2-Methane Glucuronide beta-glucuronidase, encoded by 868177.3.1900_56.peg.
- BILR M10 + Water → BILR 355 + D-glucuronate + proton in the cytosol. BILR M10 beta-glucuronidase, encoded by 868177.3.1900_56.peg.
- BILR M12 + Water → BILR M7 + D-glucuronate + proton in the cytosol. BILR M12 beta-glucuronidase, encoded by 868177.3.1900_56.peg.
- BILR M15 + Water → BILR M14 + D-glucuronate + proton in the cytosol. BILR M15 beta-glucuronidase, encoded by 868177.3.1900_56.peg.
- BILR M16 + Water → BILR 355 + D-glucuronate + proton in the cytosol. BILR M16 beta-glucuronidase, encoded by 868177.3.1900_56.peg.
- Bosentan Glucuronide + Water → Bosentan + D-glucuronate + proton in the cytosol. Bosentan Glucuronide beta-glucuronidase, encoded by 868177.3.1900_56.peg.
- Benzoic Acid Glucuronide + Water → benzoate + D-glucuronate + proton in the cytosol. Benzoic Acid Glucuronide beta-glucuronidase, encoded by 868177.3.1900_56.peg.
- Chloramphenicol [periplasm] + proton [cytosol] + Nicotinamide adenine dinucleotide phosphate - reduced [cytosol] ⇌ Water [cytosol] + Nicotinamide adenine dinucleotide phosphate [cytosol] + Nitrosochloramphenicol [periplasm]. Chloramphenicol Microbiota nitroreduction, periplasmatic, no gene assigned.
- S-carboxy ibuprofen glucuronide + Water → S-carboxy ibuprofen + D-glucuronate + proton in the cytosol. S-carboxy ibuprofen beta-glucuronidase, encoded by 868177.3.1900_56.peg.
- Carbamazepine Glucuronide + Water → Carbamazepine + D-glucuronate in the cytosol. Carbamazepine Glucuronide beta-glucuronidase, encoded by 868177.3.1900_56.peg.
- 4 proton [cytosol] + 0.5 O2 [cytosol] + Ubiquinol-8 [cytosol] → Water [cytosol] + 4 proton [periplasm] + Ubiquinone-8 [cytosol]. Cytochrome Cbb3 oxidase (Ubiquinol), periplasmatic, no gene assigned.
- CD6168 Glucuronide + Water → CD6168 + D-glucuronate + 2 proton in the cytosol. CD6168 Glucuronide beta-glucuronidase, encoded by 868177.3.1900_56.peg.
- Chloramphenicol 3-Glucuronide + Water → Chloramphenicol + D-glucuronate in the cytosol. Chloramphenicol 3-Glucuronide beta-glucuronidase, encoded by 868177.3.1900_56.peg.
- Carboxycelecoxib Glucuronide + Water → Carboxycelecoxib + D-glucuronate + proton in the cytosol. Carboxycelecoxib Glucuronide beta-glucuronidase, encoded by 868177.3.1900_56.peg.
- Celecoxib Glucuronide + Water → Celecoxib + D-glucuronate in the cytosol. Celecoxib Glucuronide beta-glucuronidase, encoded by 868177.3.1900_56.peg.
- Clopidogrel Acyl-Beta-D-Glucuronide + Water → Clopidogrel Carboxylic Acid + D-glucuronate in the cytosol. Clopidogrel Acyl-Beta-D-Glucuronide beta-glucuronidase, encoded by 868177.3.1900_56.peg.
- cerivastatin-M1-glucuronide + Water → cerivastatin-M1 + D-glucuronate in the cytosol. cerivastatin-M1-glucuronide beta-glucuronidase, encoded by 868177.3.1900_56.peg.
- cerivastatin-M23-glucuronide + Water → cerivastatin-M23 + D-glucuronate in the cytosol. cerivastatin-M23-glucuronide beta-glucuronidase, encoded by 868177.3.1900_56.peg.
- Clonazepam [periplasm] + 3 proton [cytosol] + 3 Nicotinamide adenine dinucleotide phosphate - reduced [cytosol] ⇌ 7-Aminoclonazepam [periplasm] + 2 Water [cytosol] + 3 Nicotinamide adenine dinucleotide phosphate [cytosol]. Clonazepam Microbiota nitroreduction, periplasmatic, no gene assigned.
- Deaminated Amiodarone Glucuronide (M14) + Water → Deaminated Amiodarone (M5) + D-glucuronate in the cytosol. Deaminated Amiodarone Glucuronide (M14) beta-glucuronidase, encoded by 868177.3.1900_56.peg.
- Diclofenac Acyl Glucuronide + Water → Diclofenac + D-glucuronate + proton in the cytosol. Diclofenac Acyl Glucuronide beta-glucuronidase, encoded by 868177.3.1900_56.peg.
- Di-N-Desethylamiodarone Glucuronide Conjugate (DDEA_Glc) + Water → Di-N-Desethylamiodarone (DDEA) + D-glucuronate in the cytosol. Di-N-Desethylamiodarone Glucuronide Conjugate (DDEA_Glc) beta-glucuronidase, encoded by 868177.3.1900_56.peg.
- Desmethylastemozole Glucuronide + Water → Desmethylastemizole + D-glucuronate in the cytosol. Desmethylastemozole Glucuronide beta-glucuronidase, encoded by 868177.3.1900_56.peg.
- Digoxin 16-Glucuronide + Water → Digoxin + D-glucuronate + proton in the cytosol. Digoxin 16-Glucuronide beta-glucuronidase, encoded by 868177.3.1900_56.peg.
- Deleobuvir Glucuronide + Water → Deleobuvir + D-glucuronate + 2 proton in the cytosol. Deleobuvir Glucuronide beta-glucuronidase, encoded by 868177.3.1900_56.peg.
- Donepezil Metabolite M11 + Water → 6-O-Desmethyldonepezil + D-glucuronate in the cytosol. Donepezil Metabolite M11 beta-glucuronidase, encoded by 868177.3.1900_56.peg.
- Donepezil Metabolite M12 + Water → 5-O-Desmethyl Donepezil + D-glucuronate in the cytosol. Donepezil Metabolite M12 beta-glucuronidase, encoded by 868177.3.1900_56.peg.
- Donepezil Metabolite M13 + Water → Donepezil Metabolite M9 + D-glucuronate in the cytosol. Donepezil Metabolite M13 beta-glucuronidase, encoded by 868177.3.1900_56.peg.
- Donepezil Metabolite M14 + Water → Donepezil Metabolite M9 + D-glucuronate in the cytosol. Donepezil Metabolite M14 beta-glucuronidase, encoded by 868177.3.1900_56.peg.
- Etravarine Dihydroxylated Glucuronide + Water → Etravarine Dihydroxylated (M4, M5, M6) + D-glucuronate + proton in the cytosol. Etravarine Dihydroxylated Glucuronide beta-glucuronidase, encoded by 868177.3.1900_56.peg.
- Dihydroxyvoriconazole Glucuronide + Water → Dihydroxyvoriconazole + D-glucuronate + proton in the cytosol. Dihydroxyvoriconazole Glucuronide beta-glucuronidase, encoded by 868177.3.1900_56.peg.
- Dextrorphan O-Glucuronide + Water → Dextrorphan + D-glucuronate + proton in the cytosol. Dextrorphan O-Glucuronide beta-glucuronidase, encoded by 868177.3.1900_56.peg.
- Efavirenz Glucuronide + Water → Efavirenz + D-glucuronate + proton in the cytosol. Efavirenz Glucuronide beta-glucuronidase, encoded by 868177.3.1900_56.peg.
- Eltrombopag Glucuronide (M2) + Water → Eltrombopag + D-glucuronate + proton in the cytosol. Eltrombopag Glucuronide (M2) beta-glucuronidase, encoded by 868177.3.1900_56.peg.
- Eltrombopag M4 (Glucuronide Conjugate) + Water → D-glucuronate + proton + Sb_Y (Intermediate Of M4) in the cytosol. Eltrombopag M4 (Glucuronide Conjugate) beta-glucuronidase, encoded by 868177.3.1900_56.peg.
- 17beta-estradiol 3-glucosiduronic acid + Water → Estradiol c + D-glucuronate + proton in the cytosol. Estradiol-17-glucuronide beta-glucuronidase, encoded by 868177.3.1900_56.peg.
- 16-Glucuronide-estriol + Water → Estriol c + D-glucuronate + proton in the cytosol. Estriol-16-glucuronide beta-glucuronidase, encoded by 868177.3.1900_56.peg.
- estrone 3-glucosiduronic acid + Water → Estrone cytosol + D-glucuronate + proton in the cytosol. Estrone-3-glucuronide beta-glucuronidase, encoded by 868177.3.1900_56.peg.
- Ezetimibe Glucuronide + Water → Ezetimibe + D-glucuronate in the cytosol. Ezetimibe Glucuronide beta-glucuronidase, encoded by 868177.3.1900_56.peg.
- 5-Fluorocytosine + Water + proton → 5-Fluorouracil + Ammonium in the cytosol. Cytosine Deaminase (5-Fluorocytosine), encoded by 868177.3.368.peg.
- 5-Fluorocytosine + Water + proton → 5-Fluorouracil + Ammonium in the periplasm. Cytosine Deaminase (5-Fluorocytosine), periplasmatic, no gene assigned.
- fluvstatin-glucuronide + Water → fluvastatin + D-glucuronate in the cytosol. fluvstatin-glucuronide beta-glucuronidase, encoded by 868177.3.1900_56.peg.
- des-isopropyl-dihydro-fluvastatin-tetranor-glucuronide + Water → des-isopropyl-dihydro-fluvastatin-tetranor + D-glucuronate in the cytosol. des-isopropyl-dihydro-fluvastatin-tetranor-glucuronide beta-glucuronidase, encoded by 868177.3.1900_56.peg.
- Galantamine Glucuronide + Water → D-glucuronate + Galantamine in the cytosol. Galantamine Glucuronide beta-glucuronidase, encoded by 868177.3.1900_56.peg.
- Gemfibrozil 1-O-Beta-Glucuronide + Water → D-glucuronate + Gemfibrozil + proton in the cytosol. Gemfibrozil 1-O-Beta-Glucuronide beta-glucuronidase, encoded by 868177.3.1900_56.peg.
- M3 Glucuronide + Water → D-glucuronate + Gemfibrozil M3 (Benzoic Acid Metabolite) + proton in the cytosol. M3 Glucuronide beta-glucuronidase, encoded by 868177.3.1900_56.peg.
- M2 Glucuronide + Water → D-glucuronate + Gemfibrozil M2 (Benzyl Alcohol Metabolite) + proton in the cytosol. M2 Glucuronide beta-glucuronidase, encoded by 868177.3.1900_56.peg.
- M1 Glucuronide + Water → D-glucuronate + Gemfibrozil M1 (4-Ring Hydroxylated Metabolite) + proton in the cytosol. M1 Glucuronide beta-glucuronidase, encoded by 868177.3.1900_56.peg.
- glucuronide-thiomethyl-acetaminophen conjugate + Water → D-glucuronate + thiomethyl-conjugate-acetaminophen in the cytosol. glucuronide-thiomethyl-acetaminophen conjugate beta-glucuronidase, encoded by 868177.3.1900_56.peg.
- ATP [cytosol] + Water [cytosol] + potassium [periplasm] → ADP [cytosol] + proton [periplasm] + potassium [cytosol] + hydrogenphosphate [cytosol]. H+/K+ Gastric/Non-Gastric P-ATPase And ABC ATPase, periplasmatic (EC 3.6.3.10, 3.6.3.12), no gene assigned.
- Water + Hesperetin 3,7-Diglucuronide → D-glucuronate + Hesperetin 7-O-Glucuronide (Aglycone Of Hesperidin) in the cytosol. Hesperetin 3 7-Diglucuronide beta-glucuronidase, encoded by 868177.3.1900_56.peg.
- Water + Hesperetin 7-O-Glucuronide (Aglycone Of Hesperidin) → D-glucuronate + Hesperetin in the cytosol. Hesperetin 7-O-Glucuronide (Aglycone Of Hesperidin) beta-glucuronidase, encoded by 868177.3.1900_56.peg.
- Water + Hesperetin 3,7-Diglucuronide → D-glucuronate + Hesperetin 3-O-Glucuronide (Aglycone Of Hesperidin) in the cytosol. Hesperetin 3 7-Diglucuronide beta-glucuronidase, encoded by 868177.3.1900_56.peg.
- Water + Hesperetin 3-O-Glucuronide (Aglycone Of Hesperidin) → D-glucuronate + Hesperetin in the cytosol. Hesperetin 3-O-Glucuronide (Aglycone Of Hesperidin) beta-glucuronidase, encoded by 868177.3.1900_56.peg.
- Water + Hesperetin 3-O-Glucuronide 7-Sulfate → D-glucuronate + proton + Hesperetin 7-O-Sulfate in the cytosol. Hesperetin 3-O-Glucuronide 7-Sulfate beta-glucuronidase, encoded by 868177.3.1900_56.peg.
- Water + Hesperetin 7-O-Glucuronide 3-Sulfate → D-glucuronate + proton + Hesperetin 3-O-Sulfate in the cytosol. Hesperetin 7-O-Glucuronide 3-Sulfate beta-glucuronidase, encoded by 868177.3.1900_56.peg.
- Water + ibuprofen acyl glucuronide → D-glucuronate + proton + ibuprofen-S in the cytosol. ibuprofen acyl glucuronide beta-glucuronidase, encoded by 868177.3.1900_56.peg.
- Water + Indomethacin Glucuronide → D-glucuronate + proton + Indomethacin in the cytosol. Indomethacin Glucuronide beta-glucuronidase, encoded by 868177.3.1900_56.peg.
- Water + Indanyl Glucuronide M1 → D-glucuronate + proton + Indinavir in the cytosol. Indanyl Glucuronide M1 beta-glucuronidase, encoded by 868177.3.1900_56.peg.
- Water + Isosorbide 5-Mononitrate 2-Beta-D-Glucuronide → D-glucuronate + Isosorbide 5-Mononitrate in the cytosol. Isosorbide 5-Mononitrate 2-Beta-D-Glucuronide beta-glucuronidase, encoded by 868177.3.1900_56.peg.
- Water + Ketoprofen Glucuronide → D-glucuronate + proton + Ketoprofen (2-(3-Benzoylphenyl)Propionic Acid) in the cytosol. Ketoprofen Glucuronide beta-glucuronidase, encoded by 868177.3.1900_56.peg.
- Water + Losartan-N1-glucuronide → D-glucuronate + proton + Losartan in the cytosol. Losartan-N1-glucuronide beta-glucuronidase, encoded by 868177.3.1900_56.peg.
- Water + Losartan-M4 (glucuronide derivative) → D-glucuronate + proton + Losartan-E3174/ losartan-M6 in the cytosol. Losartan-M4 (glucuronide derivative) beta-glucuronidase, encoded by 868177.3.1900_56.peg.
- Water + Losartan-N2-glucuronide / Losartan-M7 → D-glucuronate + proton + Losartan in the cytosol. Losartan-N2-glucuronide / Losartan-M7 beta-glucuronidase, encoded by 868177.3.1900_56.peg.
- Water + Midazolam-Glucuronide → D-glucuronate + proton + Midazolam in the cytosol. Midazolam-glucuronide beta-glucuronidase, encoded by 868177.3.1900_56.peg.
- Water + Midazolam Glucuronide → D-glucuronate + Midazolam in the cytosol. Midazolam Glucuronide beta-glucuronidase, encoded by 868177.3.1900_56.peg.
- Water + Misonidazole Glucuronide → D-glucuronate + Misonidazole in the cytosol. Misonidazole Glucuronide beta-glucuronidase, encoded by 868177.3.1900_56.peg.
- Water + Morphine 3-Glucuronide → D-glucuronate + proton + Morphine in the cytosol. Morphine 3-Glucuronide beta-glucuronidase, encoded by 868177.3.1900_56.peg.
- Water + Morphine 6-Glucuronide → D-glucuronate + proton + Morphine in the cytosol. Morphine 6-Glucuronide beta-glucuronidase, encoded by 868177.3.1900_56.peg.
- Water + Metronidazole Beta-D-Glucuronide → D-glucuronate + Metronidazole in the cytosol. Metronidazole Beta-D-Glucuronide beta-glucuronidase, encoded by 868177.3.1900_56.peg.
- Water + Nisoldipine (M5) Glucuronide → D-glucuronate + proton + Nisoldipine (M5) in the cytosol. Nisoldipine (M5) Glucuronide beta-glucuronidase, encoded by 868177.3.1900_56.peg.
- Water + proton + Norverapamil Glucuronide → D-glucuronate + Norverapamil in the cytosol. Norverapamil Glucuronide beta-glucuronidase, encoded by 868177.3.1900_56.peg.
- Norverapamil [cytosol] → Norverapamil [periplasm]. beta-glucuronidase reaction product export Norverapamil, periplasmatic, no gene assigned.
- 3 proton [periplasm] + 3 Nicotinamide adenine dinucleotide phosphate - reduced [cytosol] + Nitrazepam, Benzalin, Neozepam [periplasm] ⇌ 7-Amino Nitrozepam [periplasm] + 2 Water [periplasm] + 3 Nicotinamide adenine dinucleotide phosphate [cytosol]. Nitrazepam Microbiota nitroreduction, periplasmatic, no gene assigned.
- N-Hydroxylated Phenacetin Glucuronide + Water → N-Hydroxylated Phenacetin + D-glucuronate in the cytosol. N-Hydroxylated Phenacetin Glucuronide beta-glucuronidase, encoded by 868177.3.1900_56.peg.
- Water + O-Desmethylepigalantamine Glucuronide → D-glucuronate + O-Desmethylepigalantamine in the cytosol. O-Desmethylepigalantamine Glucuronide beta-glucuronidase, encoded by 868177.3.1900_56.peg.
- Water + O-Desmethylgalantamine Glucuronide → D-glucuronate + O-Desmethylgalantamine in the cytosol. O-Desmethylgalantamine Glucuronide beta-glucuronidase, encoded by 868177.3.1900_56.peg.
- Water + Etravarine Monohydroxylated Glucuronide (M7) → D-glucuronate + proton + Etravarine Monohydroxylated (M1, M2, M3) in the cytosol. Etravarine Monohydroxylated Glucuronide (M7) beta-glucuronidase, encoded by 868177.3.1900_56.peg.
- Water + Phenobarbital O-Glucuronide → D-glucuronate + P-Hydroxyphenobarbital in the cytosol. Phenobarbital O-Glucuronide beta-glucuronidase, encoded by 868177.3.1900_56.peg.
- Water + 3-(3-Hydroxyphenyl)Propionate Glucuronide → D-glucuronate + p-hydroxyphenylpropionic acid in the cytosol. 3-(3-Hydroxyphenyl)Propionate Glucuronide beta-glucuronidase, encoded by 868177.3.1900_56.peg.
- Water + Phenacetin Glucuronide → N-Hydroxylated Phenacetin + D-glucuronate in the cytosol. Phenacetin Glucuronide beta-glucuronidase, encoded by 868177.3.1900_56.peg.
- Water + Probenecid Acyl Beta-D-Glucuronide → D-glucuronate + proton + Probenecid in the cytosol. Probenecid Acyl Beta-D-Glucuronide beta-glucuronidase, encoded by 868177.3.1900_56.peg.
- Water + Prontosil Glucuronide → D-glucuronate + Prontosil in the cytosol. Prontosil Glucuronide beta-glucuronidase, encoded by 868177.3.1900_56.peg.
- Water + Propranolol Glucuronide → D-glucuronate + Propranolol in the cytosol. Propranolol Glucuronide beta-glucuronidase, encoded by 868177.3.1900_56.peg.
- Water + Paroxetine Mii Glucuronide → D-glucuronate + proton + Paroxetine Mii in the cytosol. Paroxetine Mii Glucuronide beta-glucuronidase, encoded by 868177.3.1900_56.peg.
- Water + Paroxetine Mi Glucuronide → D-glucuronate + proton + Paroxetine Mi in the cytosol. Paroxetine Mi Glucuronide beta-glucuronidase, encoded by 868177.3.1900_56.peg.
- 2 Water + pitavastatin-glucuronide → 2 D-glucuronate + 2 proton + pitavastatin in the cytosol. pitavastatin-glucuronide beta-glucuronidase, encoded by 868177.3.1900_56.peg.
- Water + pravastatin glucuronide → D-glucuronate + pravastatin in the cytosol. pravastatin glucuronide beta-glucuronidase, encoded by 868177.3.1900_56.peg.
- Water + Lactam N-Glucuronide Of R406 → D-glucuronate + proton + R406 in the cytosol. Lactam N-Glucuronide Of R406 beta-glucuronidase, encoded by 868177.3.1900_56.peg.
- Water + Glucuronide R529 → D-glucuronate + proton + R529 in the cytosol. Glucuronide R529 beta-glucuronidase, encoded by 868177.3.1900_56.peg.
- Water + regorafenib-N-ß-glucuronide → D-glucuronate + proton + Regorafenib in the cytosol. Regorafenib-glucuronide beta-glucuronidase, encoded by 868177.3.1900_56.peg.
- Water + Repaglinide Acyl-Beta-D-Glucuronide → D-glucuronate + proton + Repaglinide in the cytosol. Repaglinide Acyl-Beta-D-Glucuronide beta-glucuronidase, encoded by 868177.3.1900_56.peg.
- Water + SKF 104557 Carbamyl Glucuronide → Carbon dioxide + D-glucuronate + proton + SKF 104557 (N-Despropyl Ropinirole) in the cytosol. SKF 104557 Carbamyl Glucuronide beta-glucuronidase, encoded by 868177.3.1900_56.peg.
- Water + SKF 96990 Glucuronide → D-glucuronate + SKF 96990 in the cytosol. SKF 96990 Glucuronide beta-glucuronidase, encoded by 868177.3.1900_56.peg.
- Water + SKF 89124 Glucuronide → D-glucuronate + Hydroxy Ropinirole in the cytosol. SKF 89124 Glucuronide beta-glucuronidase, encoded by 868177.3.1900_56.peg.
- 2 Water + rosuvastatin-glucuronide → 2 D-glucuronate + 2 proton + rosuvastatin in the cytosol. rosuvastatin-glucuronide beta-glucuronidase, encoded by 868177.3.1900_56.peg.
- R-6-Hydroxywarfarin Glucuronate + Water → R-6-Hydroxywarfarin + D-glucuronate + 2 proton in the cytosol. R-6-Hydroxywarfarin Glucuronate beta-glucuronidase, encoded by 868177.3.1900_56.peg.
- R-7-Hydroxy Warfarin Glucuronate + Water → R-7-Hydroxywarfarin + D-glucuronate + 2 proton in the cytosol. R-7-Hydroxy Warfarin Glucuronate beta-glucuronidase, encoded by 868177.3.1900_56.peg.
- R-8-Hydroxywarfarin Glucuronate + Water → R-8-Hydroxywarfarin + D-glucuronate + 2 proton in the cytosol. R-8-Hydroxywarfarin Glucuronate beta-glucuronidase, encoded by 868177.3.1900_56.peg.
- Water + SCH 488128 → Ezetimibe + D-glucuronate in the cytosol. SCH 488128 beta-glucuronidase, encoded by 868177.3.1900_56.peg.
- Water + SCH 57871 Glucuronide → D-glucuronate + SCH 57871 in the cytosol. SCH 57871 Glucuronide beta-glucuronidase, encoded by 868177.3.1900_56.peg.
- 2-Demethylmenaquinol 8 [cytosol] + selenate [periplasm] → 2-Demethylmenaquinone 8 [cytosol] + Water [periplasm] + selenite [periplasm]. Selenate reductase (2-demethylmenaquinone), periplasmatic, no gene assigned.
- Menaquinol 8 [cytosol] + selenate [periplasm] → Water [periplasm] + Menaquinone 8 [cytosol] + selenite [periplasm]. Selenate reductase (Menaquinol), periplasmatic, no gene assigned.
- Water + Nw 1689 Acyl Glucuronide → D-glucuronate + proton + Nw 1689 (N-Dealkylated Safinamide) in the cytosol. Nw 1689 Acyl Glucuronide beta-glucuronidase, encoded by 868177.3.1900_56.peg.
- Water + Sulfathiazole Glucuronide → D-glucuronate + Sulfathiazole in the cytosol. Sulfathiazole Glucuronide beta-glucuronidase, encoded by 868177.3.1900_56.peg.
- Water + simvastatin-acyl-glucuronide → D-glucuronate + proton + simvastatin dihydroxy acid form in the cytosol. simvastatin-acyl-glucuronide beta-glucuronidase, encoded by 868177.3.1900_56.peg.
- Water + 2-Sulfamoylacetylphenol Glucuronide → D-glucuronate + proton + 2-Sulfamoylacetylphenol in the cytosol. 2-Sulfamoylacetylphenol Glucuronide beta-glucuronidase, encoded by 868177.3.1900_56.peg.
- Water + SN38 glucuronide → D-glucuronate + proton + SN-38 in the cytosol. SN38 glucuronide beta-glucuronidase, encoded by 868177.3.1900_56.peg.
- Water + Sulfinpyrazone Glucuronide → D-glucuronate + Sulfinpyrazone in the cytosol. Sulfinpyrazone Glucuronide beta-glucuronidase, encoded by 868177.3.1900_56.peg.
- Water + Sulfinpyrazone Sulfone Glucuronide → D-glucuronate + Sulfinpyrazone Sulfone in the cytosol. Sulfinpyrazone Sulfone Glucuronide beta-glucuronidase, encoded by 868177.3.1900_56.peg.
- Water + Sitagliptin M3 (Ether Glucuronide Conjugate Of A Hydroxylated Derivative) → D-glucuronate + Sitagliptin in the cytosol. Sitagliptin M3 (Ether Glucuronide Conjugate Of A Hydroxylated Derivative) beta-glucuronidase, encoded by 868177.3.1900_56.peg.
- Water + proton + Sitagliptin M4 (N-Carbomyl Glucuronide Conjugate) → Carbon dioxide + D-glucuronate + Sitagliptin in the cytosol. Sitagliptin M4 (N-Carbomyl Glucuronide Conjugate) beta-glucuronidase, encoded by 868177.3.1900_56.peg.
- S-4-Hydroxywarfarin Glucuronate + Water → S-4-Hydroxywarfarin + D-glucuronate + 2 proton in the cytosol. S-4-Hydroxywarfarin Glucuronate beta-glucuronidase, encoded by 868177.3.1900_56.peg.
- S-6-Hydroxywarfarin Glucuronate + Water → S-6-Hydroxywarfarin + D-glucuronate + 2 proton in the cytosol. S-6-Hydroxywarfarin Glucuronate beta-glucuronidase, encoded by 868177.3.1900_56.peg.
- Water + N-(2-Methyl-3-Chlorophenyl)-Anthranilic Acid → D-glucuronate + proton + Tolfenamic Acid in the cytosol. N-(2-Methyl-3-Chlorophenyl)-Anthranilic Acid beta-glucuronidase, encoded by 868177.3.1900_56.peg.
- Water + Troglitazone Glucuronide → D-glucuronate + Troglitazone in the cytosol. Troglitazone Glucuronide beta-glucuronidase, encoded by 868177.3.1900_56.peg.
- 2 proton [periplasm] + Nicotinamide adenine dinucleotide - reduced [cytosol] + Nicotinamide adenine dinucleotide phosphate [cytosol] → 2 proton [cytosol] + Nicotinamide adenine dinucleotide [cytosol] + Nicotinamide adenine dinucleotide phosphate - reduced [cytosol]. NAD(P) transhydrogenase, periplasmatic (EC 1.6.1.1), no gene assigned.
- Water + N-(2-Hydroxymethyl-3-Chlorophenyl)-Anthranilic Acid → D-glucuronate + proton + Tolfenamic Acid 2 in the cytosol. N-(2-Hydroxymethyl-3-Chlorophenyl)-Anthranilic Acid beta-glucuronidase, encoded by 868177.3.1900_56.peg.
- Water + N-(2-Hydroxymethyl-3-Chloro-4-Hydroxyphenyl)-Anthranilic Acid → D-glucuronate + proton + Tolfenamic Acid 2A in the cytosol. N-(2-Hydroxymethyl-3-Chloro-4-Hydroxyphenyl)-Anthranilic Acid beta-glucuronidase, encoded by 868177.3.1900_56.peg.
- Water + N-(2-Formyl-3-Chlorophenyl) Anthranilic Acid → D-glucuronate + proton + Tolfenamic Acid 3 in the cytosol. N-(2-Formyl-3-Chlorophenyl) Anthranilic Acid beta-glucuronidase, encoded by 868177.3.1900_56.peg.
- Water + Tolfenamic Acid M4A → D-glucuronate + proton + Tolfenamic Acid 1A in the cytosol. Tolfenamic Acid M4A beta-glucuronidase, encoded by 868177.3.1900_56.peg.
- Water + N-(2-Methyl-3- Chloro-4-Hydroxyphenyl)-Anthranilic Acid → D-glucuronate + proton + Tolfenamic Acid 1A in the cytosol. N-(2-Methyl-3- Chloro-4-Hydroxyphenyl)-Anthranilic Acid beta-glucuronidase, encoded by 868177.3.1900_56.peg.
- Water + Tolfenamic Acid M5A → D-glucuronate + Tolfenamic Acid 1B in the cytosol. Tolfenamic Acid M5A beta-glucuronidase, encoded by 868177.3.1900_56.peg.
- Water + Tolfenamic Acid M5B → D-glucuronate + N-(2-Methyl-3-Chloro-5-Hydroxyphenyl)-Anthranilic Acid in the cytosol. Tolfenamic Acid M5B beta-glucuronidase, encoded by 868177.3.1900_56.peg.
- Water + N-(2-Methyl-3-Chloro-5-Hydroxyphenyl)-Anthranilic Acid → D-glucuronate + proton + Tolfenamic Acid 1B in the cytosol. N-(2-Methyl-3-Chloro-5-Hydroxyphenyl)-Anthranilic Acid beta-glucuronidase, encoded by 868177.3.1900_56.peg.
- Water + N-(2-Carboxy-3-Chlorophenyl)-Anthranilic Acid → D-glucuronate + proton + Tolfenamic Acid 4 in the cytosol. N-(2-Carboxy-3-Chlorophenyl)-Anthranilic Acid beta-glucuronidase, encoded by 868177.3.1900_56.peg.
- Water + N-(2-Methyl-3-Chloro-4-Metoxyphenyl)-Anthranilic Acid → D-glucuronate + proton + Tolfenamic Acid 1X in the cytosol. N-(2-Methyl-3-Chloro-4-Metoxyphenyl)-Anthranilic Acid beta-glucuronidase, encoded by 868177.3.1900_56.peg.
- Water + Telmisartan Glucuronide → D-glucuronate + proton + Telmisartan in the cytosol. Telmisartan Glucuronide beta-glucuronidase, encoded by 868177.3.1900_56.peg.
- Water + Tolcapone N-Acetyl Amino Glucuronide → D-glucuronate + Tolcapone N-Acetyl Amino Metabolite in the cytosol. Tolcapone N-Acetyl Amino Glucuronide beta-glucuronidase, encoded by 868177.3.1900_56.peg.
- Water + Tolcapone Amine Glucuronide → D-glucuronate + Tolcapone Amine Derivative in the cytosol. Tolcapone Amine Glucuronide beta-glucuronidase, encoded by 868177.3.1900_56.peg.
- Water + Tolcapone 3-Beta-D-Glucuronide → D-glucuronate + Tolcapone in the cytosol. Tolcapone 3-Beta-D-Glucuronide beta-glucuronidase, encoded by 868177.3.1900_56.peg.
- Water + Tempol 1-O-Glucuronide And 4-O-Glucoside → D-glucuronate + proton + Tempol 4-O-Glucoside in the cytosol. Tempol 1-O-Glucuronide And 4-O-Glucoside beta-glucuronidase, encoded by 868177.3.1900_56.peg.
- Water + Tempol 4-O-Glucuronide → D-glucuronate + proton + Tempol Hydroxylamine in the cytosol. Tempol 4-O-Glucuronide beta-glucuronidase, encoded by 868177.3.1900_56.peg.
- Water + thiomethyl-sulphoxide-acetaminophen-glucuronide → D-glucuronate + thiomethyl-sulphoxide-conjugate-acetaminophen in the cytosol. thiomethyl-sulphoxide-acetaminophen-glucuronide beta-glucuronidase, encoded by 868177.3.1900_56.peg.
- 2 S-Adenosyl-L-homocysteine + Eltrombopag M3 (Glucuronide Conjugate) + 4 proton + 2 Nicotinamide adenine dinucleotide - reduced → 2 S-Adenosyl-L-methionine + D-glucuronate + 2 Nicotinamide adenine dinucleotide + Sb-611855 (Intermediate Of M3) in the cytosol. Eltrombopag M3 (Glucuronide Conjugate) beta-glucuronidase, encoded by 868177.3.1900_56.peg.
- S-Adenosyl-L-methionine + glucuronide-conjugate of 3-methoxy-acetaminophen + Water → 3-methoxy-acetaminophen + S-Adenosyl-L-homocysteine + D-glucuronate + proton in the cytosol. glucuronide-conjugate of 3-methoxy-acetaminophen beta-glucuronidase, encoded by 868177.3.1900_56.peg.